One subsystem of 160 (SBRG/bigg_models), a genome-scale metabolic model of an organism or community that the file does not name: 16 reactions and 15 genes.

1. Dihydroxy-acid dehydratase (2,3-dihydroxy-3-methylbutanoate), EC 4.2.1.9
   (R)-2,3-Dihydroxy-3-methylbutanoate -> H2O + 3-Methyl-2-oxobutanoate  (cytosol)
   Genes: SBO_3782

2. 2-isopropylmalate synthase, EC 2.3.3.13
   H2O + 3-Methyl-2-oxobutanoate + Acetyl-CoA -> CoA + 3-Carboxy-3-hydroxy-4-methylpentanoate + H+  (cytosol)
   Genes: SBO_0061

3. 2-isopropylmalate hydratase, EC 4.2.1.33
   H2O + 2-Isopropylmaleate <-> 3-Carboxy-3-hydroxy-4-methylpentanoate  (cytosol)
   Genes: SBO_0058 and SBO_0059

4. Valine transaminase, EC 2.6.1.42, 2.6.1.6
   2-Oxoglutarate + L-Valine <-> L-Glutamate + 3-Methyl-2-oxobutanoate  (cytosol)
   Genes: SBO_3781

5. Valine-pyruvate aminotransferase, EC 2.6.1.66
   L-Alanine + 3-Methyl-2-oxobutanoate <-> L-Valine + Pyruvate  (cytosol)
   Genes: SBO_3580

6. 2-aceto-2-hydroxybutanoate synthase, EC 2.2.1.6
   2-Oxobutanoate + Pyruvate + H+ -> CO2 + (S)-2-Aceto-2-hydroxybutanoate  (cytosol)
   Genes: (SBO_3699 and SBO_3698) or (SBO_0065 and SBO_0066)

7. Ketol-acid reductoisomerase (2-Acetolactate), EC 1.1.1.86
   NADPH + (S)-2-Aceto-2-hydroxybutanoate + H+ <-> (R)-2,3-Dihydroxy-3-methylpentanoate + NADP+  (cytosol)
   Genes: SBO_3785

8. Dihydroxy-acid dehydratase (2,3-dihydroxy-3-methylpentanoate), EC 4.2.1.9
   (R)-2,3-Dihydroxy-3-methylpentanoate -> H2O + (S)-3-Methyl-2-oxopentanoate  (cytosol)
   Genes: SBO_3782

9. Isoleucine transaminase, EC 2.6.1.42
   2-Oxoglutarate + L-Isoleucine <-> L-Glutamate + (S)-3-Methyl-2-oxopentanoate  (cytosol)
   Genes: SBO_3781

10. Leucine transaminase (irreversible), EC 2.6.1.42, 2.6.1.6, 2.6.1.67
   L-Glutamate + 4-Methyl-2-oxopentanoate -> 2-Oxoglutarate + L-Leucine  (cytosol)
   Genes: SBO_3781 or SBO_4063

11. Acetolactate synthase, EC 2.2.1.6
   2 Pyruvate + H+ -> (S)-2-Acetolactate + CO2  (cytosol)
   Genes: (SBO_3699 and SBO_3698) or (SBO_0065 and SBO_0066)

12. Ketol-acid reductoisomerase (2,3-dihydroxy-3-methylbutanoate), EC 1.1.1.383, 1.1.1.86
   (R)-2,3-Dihydroxy-3-methylbutanoate + NADP+ <-> NADPH + (S)-2-Acetolactate + H+  (cytosol)
   Genes: SBO_3785

13. 3-isopropylmalate dehydrogenase, EC 1.1.1.85
   3-Carboxy-2-hydroxy-4-methylpentanoate + NAD+ -> 3-Carboxy-4-methyl-2-oxopentanoate + NADH + H+  (cytosol)
   Genes: SBO_0060

14. 2-Oxo-4-methyl-3-carboxypentanoate decarboxylation, EC 1.1.1.85
   3-Carboxy-4-methyl-2-oxopentanoate + H+ -> CO2 + 4-Methyl-2-oxopentanoate  (cytosol)
   Genes: none (spontaneous)

15. 3-isopropylmalate dehydratase, EC 4.2.1.33
   3-Carboxy-2-hydroxy-4-methylpentanoate <-> 2-Isopropylmaleate + H2O  (cytosol)
   Genes: SBO_0058 and SBO_0059

16. L-threonine deaminase, EC 4.3.1.19
   L-Threonine -> Ammonium + 2-Oxobutanoate  (cytosol)
   Genes: SBO_2982 or SBO_3783

Subsystem: Valine, Leucine, and Isoleucine Metabolism